One subsystem of agita_genomic (mishakula-group/Dechloromonas_agitata_GSM), a genome-scale metabolic model of an organism or community that the file does not name: 33 reactions and 2 genes.

- ATP-c0 + CoA-c0 + Butyrate → PPi-c0 + H+-c0 + AMP-c0 + Butyryl-CoA-c0 in the cytosol. Butanoate:CoA ligase (AMP-forming) (EC 6.2.1.3), encoded by NZ_KI912532_1_2278586_2280244 or NZ_KI912532_1_615450_613840.
- ATP-c0 + CoA-c0 + Fatty acid (Iso-C16-c0 ⇌ PPi-c0 + H+-c0 + AMP-c0 + Iso-C16:1 CoA in the cytosol. fatty-acid--CoA ligase (Iso-C16:1) (EC 6.2.1.3), encoded by NZ_KI912532_1_2278586_2280244 or NZ_KI912532_1_615450_613840.
- ATP-c0 + CoA-c0 + Fatty acid (Anteiso-C17-c0 ⇌ PPi-c0 + H+-c0 + AMP-c0 + Anteiso-C17:1 CoA in the cytosol. fatty-acid--CoA ligase (anteiso-C17:1) (EC 6.2.1.3), encoded by NZ_KI912532_1_2278586_2280244 or NZ_KI912532_1_615450_613840.
- ATP-c0 + CoA-c0 + Fatty acid (Iso-C17-c0 ⇌ PPi-c0 + H+-c0 + AMP-c0 + Iso-C17:1 CoA in the cytosol. fatty-acid--CoA ligase (Iso-C17:1) (EC 6.2.1.3), encoded by NZ_KI912532_1_2278586_2280244 or NZ_KI912532_1_615450_613840.
- ATP-c0 + CoA-c0 + Palmitate-c0 → PPi-c0 + H+-c0 + AMP-c0 + Palmitoyl-CoA-c0 in the cytosol. Palmitate:CoA ligase (AMP-forming) (EC 6.2.1.3), encoded by NZ_KI912532_1_2278586_2280244 or NZ_KI912532_1_615450_613840.
- ATP-c0 + CoA-c0 + fa1 → PPi-c0 + AMP-c0 + fa1coa in the cytosol. FACOAL140(ISO) (EC 6.2.1.3), encoded by NZ_KI912532_1_2278586_2280244 or NZ_KI912532_1_615450_613840.
- ATP-c0 + CoA-c0 + fa4 → PPi-c0 + AMP-c0 + fa4coa in the cytosol. FACOAL150(anteiso) (EC 6.2.1.3), encoded by NZ_KI912532_1_2278586_2280244 or NZ_KI912532_1_615450_613840.
- ATP-c0 + CoA-c0 + fa3 → PPi-c0 + AMP-c0 + fa3coa in the cytosol. FACOAL150(ISO) (EC 6.2.1.3), encoded by NZ_KI912532_1_2278586_2280244 or NZ_KI912532_1_615450_613840.
- ATP-c0 + CoA-c0 + fa6 → PPi-c0 + AMP-c0 + fa6coa in the cytosol. FACOAL160(ISO) (EC 6.2.1.3), encoded by NZ_KI912532_1_2278586_2280244 or NZ_KI912532_1_615450_613840.
- ATP-c0 + CoA-c0 + fa12 → PPi-c0 + AMP-c0 + fa12coa in the cytosol. FACOAL170(anteiso) (EC 6.2.1.3), encoded by NZ_KI912532_1_2278586_2280244 or NZ_KI912532_1_615450_613840.
- ATP-c0 + CoA-c0 + fa11 → PPi-c0 + AMP-c0 + fa11coa in the cytosol. FACOAL170(ISO) (EC 6.2.1.3), encoded by NZ_KI912532_1_2278586_2280244 or NZ_KI912532_1_615450_613840.
- ATP-c0 + CoA-c0 + Myristic acid → PPi-c0 + H+-c0 + AMP-c0 + Myristoyl-CoA-c0 in the cytosol. acyl-coenzyme A ligase (EC 6.2.1.3), encoded by NZ_KI912532_1_2278586_2280244 or NZ_KI912532_1_615450_613840.
- ATP-c0 [cytosol] + CoA-c0 [cytosol] + H+-e0 [extracellular] + Decanoate [extracellular] → PPi-c0 [cytosol] + 2 H+-c0 [cytosol] + AMP-c0 [cytosol] + Decanoyl-CoA-c0 [cytosol]. fatty-acid-CoA ligase (decanoate transport via vectoral Co-A coupling) (EC 6.2.1.3), encoded by NZ_KI912532_1_2278586_2280244 or NZ_KI912532_1_615450_613840.
- ATP-c0 [cytosol] + CoA-c0 [cytosol] + H+-e0 [extracellular] + ddca [extracellular] → PPi-c0 [cytosol] + 2 H+-c0 [cytosol] + AMP-c0 [cytosol] + Lauroyl-CoA-c0 [cytosol]. fatty-acid-CoA ligase (dodecanoate transport via vectoral Co-A coupling) (EC 6.2.1.3), encoded by NZ_KI912532_1_2278586_2280244 or NZ_KI912532_1_615450_613840.
- ATP-c0 [cytosol] + CoA-c0 [cytosol] + H+-e0 [extracellular] + Myristic acid [extracellular] → PPi-c0 [cytosol] + 2 H+-c0 [cytosol] + AMP-c0 [cytosol] + Myristoyl-CoA-c0 [cytosol]. fatty-acid-CoA ligase (tetradecanoate transport via vectoral Co-A coupling) (EC 6.2.1.3), encoded by NZ_KI912532_1_2278586_2280244 or NZ_KI912532_1_615450_613840.
- ATP-c0 [cytosol] + CoA-c0 [cytosol] + H+-e0 [extracellular] + tetradecenoate [extracellular] → PPi-c0 [cytosol] + H+-c0 [cytosol] + AMP-c0 [cytosol] + Tetradecenoyl-CoA [cytosol]. fatty-acid-CoA ligase (tetradecenoate transport via vectoral Co-A coupling) (EC 6.2.1.3), encoded by NZ_KI912532_1_2278586_2280244 or NZ_KI912532_1_615450_613840.
- ATP-c0 [cytosol] + CoA-c0 [cytosol] + H+-e0 [extracellular] + Palmitate-e0 [extracellular] → PPi-c0 [cytosol] + 2 H+-c0 [cytosol] + AMP-c0 [cytosol] + Palmitoyl-CoA-c0 [cytosol]. fatty-acid-CoA ligase (hexadecanoate transport via vectoral Co-A coupling) (EC 6.2.1.3), encoded by NZ_KI912532_1_2278586_2280244 or NZ_KI912532_1_615450_613840.
- ATP-c0 [cytosol] + CoA-c0 [cytosol] + H+-e0 [extracellular] + hexadecenoate [extracellular] → PPi-c0 [cytosol] + H+-c0 [cytosol] + AMP-c0 [cytosol] + Hexadecenoyl-CoA [cytosol]. fatty-acid-CoA ligase (hexadecenoate transport via vectoral Co-A coupling) (EC 6.2.1.3), encoded by NZ_KI912532_1_2278586_2280244 or NZ_KI912532_1_615450_613840.
- ATP-c0 [cytosol] + CoA-c0 [cytosol] + H+-e0 [extracellular] + ocdca-e0 [extracellular] → PPi-c0 [cytosol] + 2 H+-c0 [cytosol] + AMP-c0 [cytosol] + strcoa-c0 [cytosol]. fatty-acid-CoA ligase (octadecanoate transport via vectoral Co-A coupling) (EC 6.2.1.3), encoded by NZ_KI912532_1_2278586_2280244 or NZ_KI912532_1_615450_613840.
- ATP-c0 [cytosol] + CoA-c0 [cytosol] + H+-e0 [extracellular] + octadecenoate [extracellular] → PPi-c0 [cytosol] + H+-c0 [cytosol] + AMP-c0 [cytosol] + Octadecenoyl-CoA [cytosol]. fatty-acid-CoA ligase (octadecenoate transport via vectoral Co-A coupling) (EC 6.2.1.3), encoded by NZ_KI912532_1_2278586_2280244 or NZ_KI912532_1_615450_613840.
- ATP-c0 [cytosol] + CoA-c0 [cytosol] + H+-e0 [extracellular] + Hexanoate-e0 [extracellular] → PPi-c0 [cytosol] + 2 H+-c0 [cytosol] + AMP-c0 [cytosol] + Hexanoyl-CoA [cytosol]. fatty-acid-CoA ligase (hexanoate transport via vectoral Co-A coupling) (EC 6.2.1.3), encoded by NZ_KI912532_1_2278586_2280244 or NZ_KI912532_1_615450_613840.
- ATP-c0 [cytosol] + CoA-c0 [cytosol] + H+-e0 [extracellular] + octanoate-e0 [extracellular] → PPi-c0 [cytosol] + 2 H+-c0 [cytosol] + AMP-c0 [cytosol] + Octanoyl-CoA-c0 [cytosol]. fatty-acid-CoA ligase (octanoate transport via vectoral Co-A coupling) (EC 6.2.1.3), encoded by NZ_KI912532_1_2278586_2280244 or NZ_KI912532_1_615450_613840.
- ATP-c0 + CoA-c0 + octanoate-c0 → PPi-c0 + H+-c0 + AMP-c0 + Octanoyl-CoA-c0 in the cytosol. octanoyl-CoA ligase (EC 6.2.1.3), encoded by NZ_KI912532_1_2278586_2280244 or NZ_KI912532_1_615450_613840.
- ATP-c0 + CoA-c0 + octadecynoate → PPi-c0 + AMP-c0 + Octadecynoyl-CoA in the cytosol. fatty-acid--CoA ligase (octadecynoate) (EC 6.2.1.3), encoded by NZ_KI912532_1_2278586_2280244 or NZ_KI912532_1_615450_613840.
- ATP-c0 + CoA-c0 + ocdca-c0 → PPi-c0 + H+-c0 + AMP-c0 + strcoa-c0 in the cytosol. acyl-coenzyme A ligase (EC 6.2.1.3), encoded by NZ_KI912532_1_2278586_2280244 or NZ_KI912532_1_615450_613840.
- ATP-c0 + CoA-c0 + ddca → PPi-c0 + H+-c0 + AMP-c0 + Lauroyl-CoA-c0 in the cytosol. acyl-coenzyme A ligase (EC 6.2.1.3), encoded by NZ_KI912532_1_2278586_2280244 or NZ_KI912532_1_615450_613840.
- ATP-c0 + CoA-c0 + Decanoate → PPi-c0 + H+-c0 + AMP-c0 + Decanoyl-CoA-c0 in the cytosol. fatty-acid--CoA ligase (decanoate), peroxisomal (EC 6.2.1.3), encoded by NZ_KI912532_1_2278586_2280244 or NZ_KI912532_1_615450_613840.
- ATP-c0 + CoA-c0 + fa1 → PPi-c0 + AMP-c0 + Iso-C14:0 CoA in the cytosol. fatty-acid--CoA ligase (Iso-C14:0) (EC 6.2.1.3), encoded by NZ_KI912532_1_2278586_2280244 or NZ_KI912532_1_615450_613840.
- ATP-c0 + CoA-c0 + fa4 → PPi-c0 + AMP-c0 + Anteiso-C15:0 CoA in the cytosol. fatty-acid--CoA ligase (anteiso-C15:0) (EC 6.2.1.3), encoded by NZ_KI912532_1_2278586_2280244 or NZ_KI912532_1_615450_613840.
- ATP-c0 + CoA-c0 + fa3 → PPi-c0 + AMP-c0 + Iso-C15:0 CoA in the cytosol. fatty-acid--CoA ligase (Iso-C15:0) (EC 6.2.1.3), encoded by NZ_KI912532_1_2278586_2280244 or NZ_KI912532_1_615450_613840.
- ATP-c0 + CoA-c0 + fa6 → PPi-c0 + AMP-c0 + Iso-C16:0 CoA in the cytosol. fatty-acid--CoA ligase (Iso-C16:0) (EC 6.2.1.3), encoded by NZ_KI912532_1_2278586_2280244 or NZ_KI912532_1_615450_613840.
- ATP-c0 + CoA-c0 + fa11 → PPi-c0 + AMP-c0 + Iso-C17:0 CoA in the cytosol. fatty-acid--CoA ligase (Iso-C17:0) (EC 6.2.1.3), encoded by NZ_KI912532_1_2278586_2280244 or NZ_KI912532_1_615450_613840.
- ATP-c0 + CoA-c0 + Oleate-c0 → PPi-c0 + H+-c0 + AMP-c0 + cis-octadec-9-enoyl-coa in the cytosol. acyl coa transferase (c18:1(c9)) (EC 6.2.1.3), encoded by NZ_KI912532_1_2278586_2280244 or NZ_KI912532_1_615450_613840.

Subsystem: alkane biosynthesis II